One subsystem of Lactobacillus nagelii DSM 13675 (Tjmoutinho/Lactobacillus), a genome-scale metabolic model of Liquorilactobacillus nagelii DSM 13675: 21 reactions and 35 genes.
The model file names no subsystems; reactions are grouped by the subsystem or pathway that their identifiers have in BiGG, VMH, KEGG or MetaCyc, so a group may be only a fragment of its pathway.

1. ITP:oxaloacetate carboxy-lyase (adding ITP; phosphoenolpyruvate-forming), EC 4.1.1.32
   Oxaloacetate + ITP ⇌ CO2 + Phosphoenolpyruvate + IDP  (cytosol)
   Genes: 1122150_._3_._peg_._240

2. ATP:pyruvate 2-O-phosphotransferase, EC 2.7.1.40
   ATP + Pyruvate ⇌ ADP + Phosphoenolpyruvate + H+  (cytosol)
   Genes: 1122150_._3_._peg_._1590

3. 2-phospho-D-glycerate hydro-lyase (phosphoenolpyruvate-forming), EC 4.2.1.11
   2-Phospho-D-glycerate ⇌ H2O + Phosphoenolpyruvate  (cytosol)
   Genes: (1122150_._3_._peg_._1678 or 1122150_._3_._peg_._2065) or 1122150_._3_._peg_._1838

4. Salicin 6-phosphate glucohydrolase, EC 3.2.1.86
   H2O + Salicin-6P → beta-D-Glucose 6-phosphate + Saligenin  (cytosol)
   Genes: (1122150_._3_._peg_._1273 or 1122150_._3_._peg_._1277 or 1122150_._3_._peg_._1701 or 1122150_._3_._peg_._2474 or 1122150_._3_._peg_._424 or 1122150_._3_._peg_._589 or 1122150_._3_._peg_._609 or 1122150_._3_._peg_._715) or (1122150_._3_._peg_._1273 or 1122150_._3_._peg_._1277 or 1122150_._3_._peg_._1701 or 1122150_._3_._peg_._2474 or 1122150_._3_._peg_._424 or 1122150_._3_._peg_._589 or 1122150_._3_._peg_._609 or 1122150_._3_._peg_._715)

5. beta-D-Glucose 6-phosphate ketol-isomerase, EC 5.3.1.9
   beta-D-Glucose 6-phosphate ⇌ D-fructose-6-phosphate  (cytosol)
   Genes: 1122150_._3_._peg_._1285

6. ATP:beta-D-glucose 6-phosphotransferase, EC 2.7.1.1, 2.7.1.2
   ATP + beta-D-Glucose ⇌ ADP + H+ + beta-D-Glucose 6-phosphate  (cytosol)
   Genes: 1122150_._3_._peg_._229

7. alpha-D-Glucose 6-phosphate ketol-isomerase, EC 5.1.3.15, 5.3.1.9
   D-glucose-6-phosphate ⇌ beta-D-Glucose 6-phosphate  (cytosol)
   Genes: 1122150_._3_._peg_._1285

8. D-Glyceraldehyde-3-phosphate:NAD+ oxidoreductase(phosphorylating), EC 1.2.1.12, 1.2.1.59
   NAD + Phosphate + Glyceraldehyde3-phosphate ⇌ NADH + H+ + 1,3-Bisphospho-D-glycerate  (cytosol)
   Genes: 1122150_._3_._peg_._2068

9. ATP:3-phospho-D-glycerate 1-phosphotransferase, EC 2.7.2.3
   ATP + 3-Phosphoglycerate ⇌ ADP + 1,3-Bisphospho-D-glycerate  (cytosol)
   Genes: 1122150_._3_._peg_._2067

10. 3-phospho-D-glycerate 1,2-phosphomutase, EC 5.4.2.1, 5.4.2.4
   H+ + 1,3-Bisphospho-D-glycerate ⇌ DPG  (cytosol)
   Genes: 1122150_._3_._peg_._2085

11. GTP:oxaloacetate carboxy-lyase (adding GTP;phosphoenolpyruvate-forming), EC 4.1.1.32
   Oxaloacetate + GTP → CO2 + GDP + Phosphoenolpyruvate  (cytosol)
   Genes: 1122150_._3_._peg_._240

12. (S)-Lactate:NAD+ oxidoreductase, EC 1.1.1.27
   NAD + L-Lactate ⇌ NADH + Pyruvate + H+  (cytosol)
   Genes: (1122150_._3_._peg_._1142 or 1122150_._3_._peg_._1272 or 1122150_._3_._peg_._1776) or (1122150_._3_._peg_._1142 or 1122150_._3_._peg_._1272 or 1122150_._3_._peg_._1776)

13. pyruvate:thiamin diphosphate acetaldehydetransferase (decarboxylating), EC 1.2.4.1, 2.2.1.6, 4.1.1.1
   Pyruvate + TPP + H+ → CO2 + 2-Hydroxyethyl-ThPP  (cytosol)
   Genes: 1122150_._3_._peg_._2508 or (1122150_._3_._peg_._2246 and 1122150_._3_._peg_._2247)

14. 2-(alpha-Hydroxyethyl)thiamine diphosphate:lipoamide, EC 1.2.4.1
   Lipoamide + 2-Hydroxyethyl-ThPP ⇌ TPP + S-Acetyldihydrolipoamide  (cytosol)
   Genes: 1122150_._3_._peg_._2246 and 1122150_._3_._peg_._2247

15. acetyl-CoA:enzyme N6-(dihydrolipoyl)lysine S-acetyltransferase, EC 2.3.1.12
   Acetyl-CoA + Dihydrolipoamide ⇌ CoA + S-Acetyldihydrolipoamide  (cytosol)
   Genes: 1122150_._3_._peg_._2245

16. D-glyceraldehyde-3-phosphate aldose-ketose-isomerase, EC 5.3.1.1
   Glyceraldehyde3-phosphate ⇌ Glycerone-phosphate  (cytosol)
   Genes: 1122150_._3_._peg_._2066

17. D-Glucose-1-phosphate:D-glucose-1-phosphate 6-phosphotransferase, EC 2.7.1.41
   2 H+ + 2 Glucose-1-phosphate ⇌ D-Glucose + alpha-D-glucose-1,6-biphosphate  (cytosol)
   Genes: 1122150_._3_._peg_._730

18. D-glucose 1-epimerase, EC 5.1.3.3
   D-Glucose ⇌ beta-D-Glucose  (cytosol)
   Genes: 1122150_._3_._peg_._762

19. Arbutin 6-phosphate glucohydrolase, EC 3.2.1.86
   H2O + Arbutin-6P → Quinol + beta-D-Glucose 6-phosphate  (cytosol)
   Genes: (1122150_._3_._peg_._1273 or 1122150_._3_._peg_._1277 or 1122150_._3_._peg_._1701 or 1122150_._3_._peg_._2474 or 1122150_._3_._peg_._424 or 1122150_._3_._peg_._589 or 1122150_._3_._peg_._609 or 1122150_._3_._peg_._715) or (1122150_._3_._peg_._1273 or 1122150_._3_._peg_._1277 or 1122150_._3_._peg_._1701 or 1122150_._3_._peg_._2474 or 1122150_._3_._peg_._424 or 1122150_._3_._peg_._589 or 1122150_._3_._peg_._609 or 1122150_._3_._peg_._715)

20. 2-Phospho-D-glycerate 2,3-phosphomutase, EC 5.4.2.1, 5.4.2.11, 5.4.2.12
   2-Phospho-D-glycerate ⇌ 3-Phosphoglycerate  (cytosol)
   Genes: 1122150_._3_._peg_._1186 or 1122150_._3_._peg_._465 or 1122150_._3_._peg_._728

21. Ethanol:NAD+ oxidoreductase, EC 1.1.1.1, 1.1.1.71
   NAD + Ethanol ⇌ NADH + H+ + Acetaldehyde  (cytosol)
   Genes: (1122150_._3_._peg_._1058 or 1122150_._3_._peg_._1799 or 1122150_._3_._peg_._663 or 1122150_._3_._peg_._710) or (1122150_._3_._peg_._1058 or 1122150_._3_._peg_._1799 or 1122150_._3_._peg_._663 or 1122150_._3_._peg_._710)

Subsystem: Glycolysis / Gluconeogenesis